One subsystem of 196620.5 (emmamglass/PATHGENN), a genome-scale metabolic model of Staphylococcus aureus subsp. aureus MW2: 7 reactions and 10 genes.
The model file names no subsystems; reactions are grouped by the subsystem or pathway that their identifiers have in BiGG, VMH, KEGG or MetaCyc, so a group may be only a fragment of its pathway.
Identifiers like sau:SA0232 are KEGG genes, often of other species, which seem to stand in for this genome's matching genes.

1. 2-Hydroxybutyrate:NAD+ oxidoreductase, EC 1.1.1.27
   2-Hydroxybutyrate + NAD <=> NADH + H+ + 2-Oxobutyrate  (cytosol)
   Genes: sau:SA0232 or sam:MW2521

2. 2-Oxobutanoate formate lyase, EC 2.3.1.-, 2.3.1.54
   CoA + 2-Oxobutyrate <=> Formate + Propionyl-CoA  (cytosol)
   Genes: sau:SA0218

3. PTAALT-RXN, EC 2.3.1.-, 2.3.1.222, 2.3.1.8
   Propionyl-CoA + Phosphate <=> Propionyl phosphate + CoA  (cytosol)
   Genes: sam:MW0543 or orh:Ornrh_2294

4. ATP:propanoate phosphotransferase, EC 2.7.2.1, 2.7.2.15
   ATP + Propionate <=> ADP + Propionyl phosphate  (cytosol)
   Genes: sam:MW1654

5. Lactoyl-Coa:Propanoate Coa-Transferase, EC 2.8.3.-, 2.8.3.1
   Lactoyl-CoA + Propionate <=> Propionyl-CoA + L-Lactate  (cytosol)
   Genes: sam:MW0211

6. Propionyladenylate:Coa Propionyltransferase, EC 6.2.1.1, 6.2.1.17
   CoA + Propionyladenylate <=> AMP + H+ + Propionyl-CoA  (cytosol)
   Genes: sau:SA2402 or sam:MW1676 or lok:Loa_02491

7. ATP:propanoate adenyltransferase, EC 6.2.1.1, 6.2.1.17
   ATP + Propionate => Propionyladenylate + PPi  (cytosol)
   Genes: sau:SA2402 or sam:MW1676 or lok:Loa_02491

Subsystem: Propanoate metabolism